# Microbial metabolism in diverse environments - Methanococcoides methylutens (part 1 of 2)
KEGG pathway mmet01120
Organism: Methanococcoides methylutens (Prokaryotes > Archaea > Methanobacteriota > Methanococcoides)
Derived from the reference map by orthology, which does not show that the pathway is active here.
Class: Pathway map

## 2-Oxocarboxylic acid chain extension, 2-oxoglutarate => 2-oxoadipate => 2-oxopimelate => 2-oxosuberate (module M00608, complete in this genome)
1. 2-Oxoglutarate + Acetyl-CoA <=> (R)-2-Hydroxybutane-1,2,4-tricarboxylate. Acetyl-CoA + H2O + 2-Oxoglutarate <=> (R)-2-Hydroxybutane-1,2,4-tricarboxylate + CoA (R00271, EC 2.3.3.14). Catalysed by methanogen homocitrate synthase: MCMEM_0986.
2. (R)-2-Hydroxybutane-1,2,4-tricarboxylate <=> (Z)-But-1-ene-1,2,4-tricarboxylate. (R)-2-Hydroxybutane-1,2,4-tricarboxylate <=> (Z)-But-1-ene-1,2,4-tricarboxylate + H2O (R03444, EC 4.2.1.114). Catalysed by methanogen homoaconitase large subunit: MCMEM_0412; methanogen homoaconitase small subunit: MCMEM_2089.
3. (Z)-But-1-ene-1,2,4-tricarboxylate <=> Homoisocitrate. Homoisocitrate <=> (Z)-But-1-ene-1,2,4-tricarboxylate + H2O (R04371, EC 4.2.1.114). Catalysed by methanogen homoaconitase large subunit: MCMEM_0412; methanogen homoaconitase small subunit: MCMEM_2089.
* Alternative to steps 2-3: (R)-2-Hydroxybutane-1,2,4-tricarboxylate <=> Homoisocitrate (R09720, EC 4.2.1.114). Catalysed by methanogen homoaconitase large subunit: MCMEM_0412; methanogen homoaconitase small subunit: MCMEM_2089.
4. Homoisocitrate <=> 2-Oxoadipate. Homoisocitrate + NAD+ <=> 2-Oxoadipate + CO2 + NADH + H+ (R01934, EC 1.1.1.87). Catalysed by methanogen homoisocitrate dehydrogenase: MCMEM_2087.
5. 2-Oxoadipate + Acetyl-CoA <=> (R)-(Homo)2-citrate. 2-Oxoadipate + Acetyl-CoA + H2O <=> (R)-(Homo)2-citrate + CoA (R08331, EC 2.3.3.-). Catalysed by methanogen homocitrate synthase: MCMEM_0986.
6. (R)-(Homo)2-citrate <=> cis-(Homo)2-aconitate. (R)-(Homo)2-citrate <=> cis-(Homo)2-aconitate + H2O (R10392, EC 4.2.1.114). Catalysed by methanogen homoaconitase large subunit: MCMEM_0412; methanogen homoaconitase small subunit: MCMEM_2089.
7. cis-(Homo)2-aconitate <=> (-)-threo-Iso(homo)2-citrate. cis-(Homo)2-aconitate + H2O <=> (-)-threo-Iso(homo)2-citrate (R10393, EC 4.2.1.114). Catalysed by methanogen homoaconitase large subunit: MCMEM_0412; methanogen homoaconitase small subunit: MCMEM_2089.
* Alternative to steps 6-7: (R)-(Homo)2-citrate <=> (-)-threo-Iso(homo)2-citrate (R10391, EC 4.2.1.114). Catalysed by methanogen homoaconitase large subunit: MCMEM_0412; methanogen homoaconitase small subunit: MCMEM_2089.
8. (-)-threo-Iso(homo)2-citrate <=> 2-Oxopimelate. (-)-threo-Iso(homo)2-citrate + NAD+ <=> 2-Oxopimelate + CO2 + NADH + H+ (R08214, EC 1.1.1.-). Catalysed by methanogen homoisocitrate dehydrogenase: MCMEM_2087.
9. 2-Oxopimelate + Acetyl-CoA <=> (R)-(Homo)3-citrate. 2-Oxopimelate + Acetyl-CoA + H2O <=> (R)-(Homo)3-citrate + CoA (R08332, EC 2.3.3.-). Catalysed by methanogen homocitrate synthase: MCMEM_0986.
10. (R)-(Homo)3-citrate <=> cis-(Homo)3-aconitate. (R)-(Homo)3-citrate <=> cis-(Homo)3-aconitate + H2O (R10395, EC 4.2.1.114). Catalysed by methanogen homoaconitase large subunit: MCMEM_0412; methanogen homoaconitase small subunit: MCMEM_2089.
11. cis-(Homo)3-aconitate <=> (-)-threo-Iso(homo)3-citrate. cis-(Homo)3-aconitate + H2O <=> (-)-threo-Iso(homo)3-citrate (R10396, EC 4.2.1.114). Catalysed by methanogen homoaconitase large subunit: MCMEM_0412; methanogen homoaconitase small subunit: MCMEM_2089.
* Alternative to steps 10-11: (R)-(Homo)3-citrate <=> (-)-threo-Iso(homo)3-citrate (R10394, EC 4.2.1.114). Catalysed by methanogen homoaconitase large subunit: MCMEM_0412; methanogen homoaconitase small subunit: MCMEM_2089.
12. (-)-threo-Iso(homo)3-citrate <=> 2-Oxosuberate. (-)-threo-Iso(homo)3-citrate + NAD+ <=> 2-Oxosuberate + CO2 + NADH + H+ (R08215, EC 1.1.1.-). Catalysed by methanogen homoisocitrate dehydrogenase: MCMEM_2087.

## Methanogenesis, CO2 => methane (module M00567, complete in this genome)
1. CO2 <=> Formylmethanofuran. Formylmethanofuran + 2 Oxidized ferredoxin + H2O <=> Methanofuran + 2 Reduced ferredoxin + CO2 + 2 H+ (R03015, EC 1.2.7.12). Catalysed by formylmethanofuran dehydrogenase subunit A: MCMEM_0846; formylmethanofuran dehydrogenase subunit B: MCMEM_0849, MCMEM_1321; formylmethanofuran dehydrogenase subunit C: MCMEM_0847; formylmethanofuran dehydrogenase subunit D: MCMEM_0848, MCMEM_1322; 4Fe-4S ferredoxin: MCMEM_0845, MCMEM_1366; 4Fe-4S ferredoxin: MCMEM_1320; formylmethanofuran dehydrogenase subunit E: MCMEM_0844, MCMEM_1632.
2. Formylmethanofuran <=> 5-Formyl-5,6,7,8-tetrahydromethanopterin. Formylmethanofuran + 5,6,7,8-Tetrahydromethanopterin <=> Methanofuran + 5-Formyl-5,6,7,8-tetrahydromethanopterin (R03390, EC 2.3.1.101). Catalysed by formylmethanofuran--tetrahydromethanopterin N-formyltransferase: MCMEM_2199.
3. 5-Formyl-5,6,7,8-tetrahydromethanopterin <=> 5,10-Methenyltetrahydromethanopterin. 5,10-Methenyltetrahydromethanopterin + H2O <=> 5-Formyl-5,6,7,8-tetrahydromethanopterin + H+ (R03464, EC 3.5.4.27). Catalysed by methenyltetrahydromethanopterin cyclohydrolase: MCMEM_0808.
4. 5,10-Methenyltetrahydromethanopterin <=> 5,10-Methylenetetrahydromethanopterin. 5,10-Methylenetetrahydromethanopterin + Coenzyme F420 + H+ <=> 5,10-Methenyltetrahydromethanopterin + Reduced coenzyme F420 (R04456, EC 1.5.98.1). Catalysed by methylenetetrahydromethanopterin dehydrogenase: MCMEM_1436.
5. 5,10-Methylenetetrahydromethanopterin <=> 5-Methyl-5,6,7,8-tetrahydromethanopterin. 5,10-Methylenetetrahydromethanopterin + Reduced coenzyme F420 <=> 5-Methyl-5,6,7,8-tetrahydromethanopterin + Coenzyme F420 (R04464, EC 1.5.98.2). Catalysed by 5,10-methylenetetrahydromethanopterin reductase: MCMEM_0517.
6. 5-Methyl-5,6,7,8-tetrahydromethanopterin + Coenzyme M => 2-(Methylthio)ethanesulfonate. 5-Methyl-5,6,7,8-tetrahydromethanopterin + Coenzyme M + 2 Sodium cation(side 1) <=> 5,6,7,8-Tetrahydromethanopterin + 2-(Methylthio)ethanesulfonate + 2 Sodium cation(side 2) (R04347, EC 7.2.1.4). Catalysed by tetrahydromethanopterin S-methyltransferase subunit A: MCMEM_0396, MCMEM_1986; tetrahydromethanopterin S-methyltransferase subunit B: MCMEM_1985; tetrahydromethanopterin S-methyltransferase subunit C: MCMEM_1984; tetrahydromethanopterin S-methyltransferase subunit D: MCMEM_1983; tetrahydromethanopterin S-methyltransferase subunit E: MCMEM_1982; tetrahydromethanopterin S-methyltransferase subunit F: MCMEM_1987; tetrahydromethanopterin S-methyltransferase subunit G: MCMEM_1988; tetrahydromethanopterin S-methyltransferase subunit H: MCMEM_0397, MCMEM_1989.
7. 2-(Methylthio)ethanesulfonate + Coenzyme B <=> Methane + Coenzyme M 7-mercaptoheptanoylthreonine-phosphate heterodisulfide. Coenzyme B + 2-(Methylthio)ethanesulfonate <=> Coenzyme M 7-mercaptoheptanoylthreonine-phosphate heterodisulfide + Methane (R04541, EC 2.8.4.1). Catalysed by methyl-coenzyme M reductase alpha subunit: MCMEM_0559; methyl-coenzyme M reductase beta subunit: MCMEM_0563; methyl-coenzyme M reductase gamma subunit: MCMEM_0560.
8. Coenzyme M 7-mercaptoheptanoylthreonine-phosphate heterodisulfide <=> Coenzyme B + Coenzyme M. Coenzyme B + Coenzyme M + 2 Oxidized ferredoxin <=> Coenzyme M 7-mercaptoheptanoylthreonine-phosphate heterodisulfide + 2 Reduced ferredoxin + 2 H+ (R11931, EC 1.8.7.3). Catalysed by heterodisulfide reductase subunit A2: MCMEM_1365; heterodisulfide reductase subunit B2: MCMEM_1990; heterodisulfide reductase subunit C2: MCMEM_1991. Alternatively: Coenzyme M 7-mercaptoheptanoylthreonine-phosphate heterodisulfide + Dihydromethanophenazine <=> Coenzyme B + Coenzyme M + Methanophenazine (R04540, EC 1.8.98.1). Catalysed by heterodisulfide reductase subunit D: MCMEM_0579, MCMEM_0900; heterodisulfide reductase subunit E: MCMEM_0578. Alternatively: Coenzyme B + Coenzyme M + 2 Coenzyme F420 + 2 Reduced ferredoxin + 2 H+ <=> Coenzyme M 7-mercaptoheptanoylthreonine-phosphate heterodisulfide + 2 Reduced coenzyme F420 + 2 Oxidized ferredoxin (R11928, EC 1.8.98.4). Catalysed by heterodisulfide reductase subunit A2: MCMEM_1365; heterodisulfide reductase subunit B2: MCMEM_1990; heterodisulfide reductase subunit C2: MCMEM_1991. Alternatively: Coenzyme B + Coenzyme M + 2 Reduced ferredoxin + 2 H+ <=> Coenzyme M 7-mercaptoheptanoylthreonine-phosphate heterodisulfide + 2 Oxidized ferredoxin + 2 Hydrogen (R11943, EC 1.8.98.5). Catalysed by heterodisulfide reductase subunit A2: MCMEM_1365; heterodisulfide reductase subunit B2: MCMEM_1990; heterodisulfide reductase subunit C2: MCMEM_1991. Alternatively: Coenzyme B + Coenzyme M + 2 Reduced ferredoxin + 2 CO2 + 2 H+ <=> Coenzyme M 7-mercaptoheptanoylthreonine-phosphate heterodisulfide + 2 Oxidized ferredoxin + 2 Formate (R11944, EC 1.8.98.6). Catalysed by heterodisulfide reductase subunit A2: MCMEM_1365; heterodisulfide reductase subunit B2: MCMEM_1990; heterodisulfide reductase subunit C2: MCMEM_1991.

## Methanogenesis, acetate => methane (module M00357, complete in this genome)
1. Acetate <=> Acetyl phosphate. Reaction R00315. No gene is listed for this step.
2. Acetyl phosphate <=> Acetyl-CoA. Reaction R00230. No gene is listed for this step.
* Alternative to steps 1-2: Acetate <=> Acetyl-CoA. ATP + Acetate + CoA <=> AMP + Diphosphate + Acetyl-CoA (R00235, EC 6.2.1.1). Catalysed by acetyl-CoA synthetase: MCMEM_1048, MCMEM_1080, MCMEM_1234, MCMEM_1345, MCMEM_1488.
3. Acetyl-CoA <=> 5-Methyl-5,6,7,8-tetrahydromethanopterin. Acetyl-CoA + 5,6,7,8-Tetrahydromethanopterin <=> CoA + 5-Methyl-5,6,7,8-tetrahydromethanopterin + CO (R09096). Catalysed by acetyl-CoA decarbonylase/synthase, CODH/ACS complex subunit beta: MCMEM_0992; acetyl-CoA decarbonylase/synthase, CODH/ACS complex subunit delta: MCMEM_0994; acetyl-CoA decarbonylase/synthase, CODH/ACS complex subunit gamma: MCMEM_0995.
4. 5-Methyl-5,6,7,8-tetrahydromethanopterin + Coenzyme M => 2-(Methylthio)ethanesulfonate. Reaction R04347 (MCMEM_0396, MCMEM_1986, MCMEM_1985, MCMEM_1984, MCMEM_1983, MCMEM_1982, MCMEM_1987, MCMEM_1988, MCMEM_0397, MCMEM_1989), as in step 6 of module M00567.
5. 2-(Methylthio)ethanesulfonate + Coenzyme B <=> Methane + Coenzyme M 7-mercaptoheptanoylthreonine-phosphate heterodisulfide. Reaction R04541 (MCMEM_0559, MCMEM_0563, MCMEM_0560), as in step 7 of module M00567.
6. Coenzyme M 7-mercaptoheptanoylthreonine-phosphate heterodisulfide <=> Coenzyme B + Coenzyme M. Reaction R11931 (MCMEM_1365, MCMEM_1990, MCMEM_1991), as in step 8 of module M00567. Alternatively: Reaction R04540 (MCMEM_0579, MCMEM_0900, MCMEM_0578), as in step 8 of module M00567. Alternatively: Reaction R11928 (MCMEM_1365, MCMEM_1990, MCMEM_1991), as in step 8 of module M00567. Alternatively: Reaction R11943 (MCMEM_1365, MCMEM_1990, MCMEM_1991), as in step 8 of module M00567. Alternatively: Reaction R11944 (MCMEM_1365, MCMEM_1990, MCMEM_1991), as in step 8 of module M00567.

## Methanogenesis, methylamine/dimethylamine/trimethylamine => methane (module M00563, complete in this genome)
1. Methylamine <=> 2-(Methylthio)ethanesulfonate. Methylamine + Coenzyme M <=> Ammonia + 2-(Methylthio)ethanesulfonate (R09998, EC 2.1.1.247, 2.1.1.248). Catalysed by [methyl-Co(III) methylamine-specific corrinoid protein]:coenzyme M methyltransferase: MCMEM_0281; methylamine---corrinoid protein Co-methyltransferase: MCMEM_0625, MCMEM_0969, MCMEM_0978; monomethylamine corrinoid protein: MCMEM_0970, MCMEM_0979.
2. New starting compound: Dimethylamine <=> 2-(Methylthio)ethanesulfonate. Dimethylamine + Coenzyme M <=> 2-(Methylthio)ethanesulfonate + Methylamine (R09999, EC 2.1.1.247, 2.1.1.249). Catalysed by [methyl-Co(III) methylamine-specific corrinoid protein]:coenzyme M methyltransferase: MCMEM_0281; dimethylamine---corrinoid protein Co-methyltransferase: MCMEM_0438, MCMEM_1855; dimethylamine corrinoid protein: MCMEM_0437, MCMEM_1856.
3. New starting compound: Trimethylamine <=> 2-(Methylthio)ethanesulfonate. Trimethylamine + Coenzyme M <=> 2-(Methylthio)ethanesulfonate + Dimethylamine (R09124, EC 2.1.1.247, 2.1.1.250). Catalysed by [methyl-Co(III) methylamine-specific corrinoid protein]:coenzyme M methyltransferase: MCMEM_0281; trimethylamine---corrinoid protein Co-methyltransferase: MCMEM_1860; trimethylamine corrinoid protein: MCMEM_0670, MCMEM_1859.
4. 2-(Methylthio)ethanesulfonate + Coenzyme B <=> Methane + Coenzyme M 7-mercaptoheptanoylthreonine-phosphate heterodisulfide. Reaction R04541 (MCMEM_0559, MCMEM_0563, MCMEM_0560), as in step 7 of module M00567.
5. Coenzyme M 7-mercaptoheptanoylthreonine-phosphate heterodisulfide <=> Coenzyme B. Reaction R11931 (MCMEM_1365, MCMEM_1990, MCMEM_1991), as in step 8 of module M00567. Alternatively: Reaction R04540 (MCMEM_0579, MCMEM_0900, MCMEM_0578), as in step 8 of module M00567. Alternatively: Reaction R11928 (MCMEM_1365, MCMEM_1990, MCMEM_1991), as in step 8 of module M00567. Alternatively: Reaction R11943 (MCMEM_1365, MCMEM_1990, MCMEM_1991), as in step 8 of module M00567. Alternatively: Reaction R11944 (MCMEM_1365, MCMEM_1990, MCMEM_1991), as in step 8 of module M00567.

## F420 biosynthesis, archaea (module M00378, complete in this genome)
1. 5-Amino-6-(1-D-ribitylamino)uracil <=> 5-Amino-5-(4-hydroxybenzyl)-6-(D-ribitylimino)-5,6-dihydrouracil. 5-Amino-6-(1-D-ribitylamino)uracil + L-Tyrosine + S-Adenosyl-L-methionine <=> 5-Amino-5-(4-hydroxybenzyl)-6-(D-ribitylimino)-5,6-dihydrouracil + Iminoglycine + L-Methionine + 5'-Deoxyadenosine (R12161, EC 2.5.1.147). Catalysed by 5-amino-6-(D-ribitylamino)uracil---L-tyrosine 4-hydroxyphenyl transferase: MCMEM_1252, MCMEM_1750, MCMEM_1751.
2. 5-Amino-5-(4-hydroxybenzyl)-6-(D-ribitylimino)-5,6-dihydrouracil <=> 7,8-Didemethyl-8-hydroxy-5-deazariboflavin. 5-Amino-5-(4-hydroxybenzyl)-6-(D-ribitylimino)-5,6-dihydrouracil + S-Adenosyl-L-methionine <=> 7,8-Didemethyl-8-hydroxy-5-deazariboflavin + Ammonia + L-Methionine + 5'-Deoxyadenosine (R12162, EC 4.3.1.32). Catalysed by 7,8-didemethyl-8-hydroxy-5-deazariboflavin synthase: MCMEM_1749.
3. New starting compound: (2S)-2-Phospholactate <=> (2S)-Lactyl-2-diphospho-5'-guanosine. (2S)-2-Phospholactate + GTP <=> (2S)-Lactyl-2-diphospho-5'-guanosine + Diphosphate (R09397, EC 2.7.7.68). Catalysed by 2-phospho-L-lactate/phosphoenolpyruvate guanylyltransferase: MCMEM_1752.
4. (2S)-Lactyl-2-diphospho-5'-guanosine + 7,8-Didemethyl-8-hydroxy-5-deazariboflavin <=> Coenzyme F420-0. 7,8-Didemethyl-8-hydroxy-5-deazariboflavin + (2S)-Lactyl-2-diphospho-5'-guanosine <=> Coenzyme F420-0 + GMP (R09398, EC 2.7.8.28). Catalysed by LPPG:FO 2-phospho-L-lactate transferase: MCMEM_1896.
5. Coenzyme F420-0 <=> Coenzyme F420-1. Coenzyme F420-0 + GTP + L-Glutamate <=> Coenzyme F420-1 + GDP + Orthophosphate (R09399, EC 6.3.2.31). Catalysed by coenzyme F420-0:L-glutamate ligase / coenzyme F420-1:gamma-L-glutamate ligase: MCMEM_0213.
6. Coenzyme F420-1 <=> Coenzyme F420. Coenzyme F420-1 + GTP + L-Glutamate <=> Coenzyme F420 + GDP + Orthophosphate (R09400, EC 6.3.2.34). Catalysed by coenzyme F420-0:L-glutamate ligase / coenzyme F420-1:gamma-L-glutamate ligase: MCMEM_0213.

## Coenzyme F430 biosynthesis, sirohydrochlorin => coenzyme F430 (module M00836, complete in this genome)
1. Sirohydrochlorin <=> Nickel-sirohydrochlorin. Sirohydrochlorin + Nickel(2+) <=> Nickel-sirohydrochlorin + 2 H+ (R11626, EC 4.99.1.11). Catalysed by sirohydrochlorin cobalto/nickelchelatase: MCMEM_1517.
2. Nickel-sirohydrochlorin <=> Nickel-sirohydrochlorin a,c-diamide. Nickel-sirohydrochlorin + 2 ATP + 2 L-Glutamine + 2 H2O <=> Nickel-sirohydrochlorin a,c-diamide + 2 ADP + 2 L-Glutamate + 2 Orthophosphate (R11627, EC 6.3.5.12). Catalysed by Ni-sirohydrochlorin a,c-diamide synthase: MCMEM_1521.
3. Nickel-sirohydrochlorin a,c-diamide <=> 15,17(3)-Seco-F430-17(3)-acid. ATP + Nickel-sirohydrochlorin a,c-diamide + 3 Reduced acceptor + H2O <=> ADP + Orthophosphate + 15,17(3)-Seco-F430-17(3)-acid + 3 Acceptor (R11628, EC 6.3.3.7). Catalysed by Ni-sirohydrochlorin a,c-diamide reductive cyclase subunit CfbC: MCMEM_1520; Ni-sirohydrochlorin a,c-diamide reductive cyclase subunit CfbD: MCMEM_1519.
4. 15,17(3)-Seco-F430-17(3)-acid <=> Coenzyme F430. 15,17(3)-Seco-F430-17(3)-acid + ATP <=> Coenzyme F430 + ADP + Orthophosphate (R11629, EC 6.4.1.9). Catalysed by coenzyme F430 synthetase: MCMEM_1518.

## Acetyl-CoA pathway, CO2 => acetyl-CoA (module M00422, complete in this genome)
1. CO2 <=> CO. CO + H2O + 2 Oxidized ferredoxin <=> CO2 + 2 Reduced ferredoxin + 2 H+ (R07157, EC 1.2.7.4). Catalysed by anaerobic carbon-monoxide dehydrogenase, CODH/ACS complex subunit alpha: MCMEM_0990; anaerobic carbon-monoxide dehydrogenase, CODH/ACS complex subunit epsilon: MCMEM_0991.
2. CO <=> Acetyl-CoA. Reaction R09096 (MCMEM_0992, MCMEM_0994, MCMEM_0995), as in step 3 of module M00357. Alternatively: Acetyl-CoA + Tetrahydrosarcinapterin <=> CoA + 5-Methyl-H4SPT + CO (R10219). Catalysed by acetyl-CoA decarbonylase/synthase, CODH/ACS complex subunit beta: MCMEM_0992; acetyl-CoA decarbonylase/synthase, CODH/ACS complex subunit delta: MCMEM_0994; acetyl-CoA decarbonylase/synthase, CODH/ACS complex subunit gamma: MCMEM_0995.

## Pentose phosphate pathway, archaea, fructose-6P => ribose-5P (module M00580, complete in this genome)
1. D-Fructose 6-phosphate <=> D-arabino-Hex-3-ulose 6-phosphate. D-arabino-Hex-3-ulose 6-phosphate <=> D-Fructose 6-phosphate (R05339, EC 5.3.1.27). Catalysed by 6-phospho-3-hexuloisomerase: MCMEM_0118; 3-hexulose-6-phosphate synthase / 6-phospho-3-hexuloisomerase: MCMEM_0644.
2. D-arabino-Hex-3-ulose 6-phosphate <=> D-Ribulose 5-phosphate. D-Ribulose 5-phosphate + Formaldehyde <=> D-arabino-Hex-3-ulose 6-phosphate (R05338, EC 4.1.2.43). Catalysed by bifunctional enzyme Fae/Hps: MCMEM_0222; 3-hexulose-6-phosphate synthase / 6-phospho-3-hexuloisomerase: MCMEM_0644.
3. D-Ribulose 5-phosphate <=> D-Ribose 5-phosphate. D-Ribose 5-phosphate <=> D-Ribulose 5-phosphate (R01056, EC 5.3.1.6). Catalysed by ribose 5-phosphate isomerase A: MCMEM_1058.

## CAM (Crassulacean acid metabolism), dark (module M00168, complete in this genome)
1. Phosphoenolpyruvate + CO2 <=> Oxaloacetate. Orthophosphate + Oxaloacetate <=> H2O + Phosphoenolpyruvate + CO2 (R00345, EC 4.1.1.31). Catalysed by phosphoenolpyruvate carboxylase: MCMEM_2130.
2. Oxaloacetate <=> (S)-Malate. (S)-Malate + NAD+ <=> Oxaloacetate + NADH + H+ (R00342, EC 1.1.1.37). Catalysed by malate dehydrogenase: MCMEM_1393.

## Reductive citrate cycle (Arnon-Buchanan cycle) (module M00173, partly present)
1. Acetyl-CoA <=> Pyruvate. 2 Reduced ferredoxin + Acetyl-CoA + CO2 + 2 H+ <=> 2 Oxidized ferredoxin + Pyruvate + CoA (R01196, EC 1.2.7.1, 1.2.7.11). Catalysed by pyruvate ferredoxin oxidoreductase alpha subunit: MCMEM_0347, MCMEM_1237; pyruvate ferredoxin oxidoreductase beta subunit: MCMEM_0348, MCMEM_1236; pyruvate ferredoxin oxidoreductase delta subunit: MCMEM_0346; pyruvate ferredoxin oxidoreductase gamma subunit: MCMEM_0345, MCMEM_1238; 2-oxoglutarate/2-oxoacid ferredoxin oxidoreductase subunit alpha: MCMEM_1284; 2-oxoglutarate/2-oxoacid ferredoxin oxidoreductase subunit beta: MCMEM_1283.
2. Pyruvate <=> Phosphoenolpyruvate. ATP + Pyruvate + H2O <=> AMP + Phosphoenolpyruvate + Orthophosphate (R00199, EC 2.7.9.2). Catalysed by pyruvate, water dikinase: MCMEM_0931, MCMEM_1367. Alternatively: ATP + Pyruvate + Orthophosphate <=> AMP + Phosphoenolpyruvate + Diphosphate (R00206, EC 2.7.9.1). Catalysed by pyruvate, orthophosphate dikinase: MCMEM_1468.
3. Phosphoenolpyruvate <=> Oxaloacetate. Reaction R00345 (MCMEM_2130), as in step 1 of module M00168.
* Alternative to steps 2-3: Pyruvate <=> Oxaloacetate. ATP + Pyruvate + HCO3- <=> ADP + Orthophosphate + Oxaloacetate (R00344, EC 6.4.1.1). Catalysed by pyruvate carboxylase subunit A: MCMEM_0568; pyruvate carboxylase subunit B: MCMEM_0567.
4. Oxaloacetate <=> (S)-Malate. Reaction R00342 (MCMEM_1393), as in step 2 of module M00168.
5. (S)-Malate <=> Fumarate. (S)-Malate <=> Fumarate + H2O (R01082, EC 4.2.1.2). Catalysed by fumarate hydratase subunit alpha: MCMEM_0879; fumarate hydratase subunit beta: MCMEM_0878.
6. Fumarate <=> Succinate. Quinone + Succinate <=> Hydroquinone + Fumarate (R02164, EC 1.3.5.1). Catalysed by succinate dehydrogenase flavoprotein subunit: MCMEM_0722; succinate dehydrogenase iron-sulfur subunit: MCMEM_0721.
7. Succinate <=> Succinyl-CoA. Reaction R00405. No gene is listed for this step.
8. Succinyl-CoA <=> 2-Oxoglutarate. 2 Reduced ferredoxin + Succinyl-CoA + CO2 + 2 H+ <=> 2 Oxidized ferredoxin + 2-Oxoglutarate + CoA (R01197, EC 1.2.7.11, 1.2.7.3). Catalysed by 2-oxoglutarate/2-oxoacid ferredoxin oxidoreductase subunit alpha: MCMEM_1284; 2-oxoglutarate/2-oxoacid ferredoxin oxidoreductase subunit beta: MCMEM_1283.
9. 2-Oxoglutarate <=> Isocitrate. Isocitrate + NADP+ <=> 2-Oxoglutarate + CO2 + NADPH + H+ (R00267, EC 1.1.1.42). Catalysed by isocitrate dehydrogenase: MCMEM_1609.
10. Isocitrate <=> cis-Aconitate. Isocitrate <=> cis-Aconitate + H2O (R01900, EC 4.2.1.3). Catalysed by aconitate hydratase 2 / 2-methylisocitrate dehydratase: MCMEM_1286.
11. cis-Aconitate <=> Citrate. Citrate <=> cis-Aconitate + H2O (R01325, EC 4.2.1.3). Catalysed by aconitate hydratase 2 / 2-methylisocitrate dehydratase: MCMEM_1286.
12. Citrate <=> (3S)-Citryl-CoA. Reaction R01322. No gene is listed for this step.
13. (3S)-Citryl-CoA <=> Oxaloacetate + Acetyl-CoA. Reaction R00354. No gene is listed for this step.

## Reductive pentose phosphate cycle (Calvin cycle) (module M00165, partly present)
1. CO2 + D-Ribulose 1,5-bisphosphate <=> 3-Phospho-D-glycerate. D-Ribulose 1,5-bisphosphate + CO2 + H2O <=> 2 3-Phospho-D-glycerate (R00024, EC 4.1.1.39). Catalysed by ribulose-bisphosphate carboxylase large chain: MCMEM_1180.
2. 3-Phospho-D-glycerate <=> 3-Phospho-D-glyceroyl phosphate. ATP + 3-Phospho-D-glycerate <=> ADP + 3-Phospho-D-glyceroyl phosphate (R01512, EC 2.7.2.3). Catalysed by phosphoglycerate kinase: MCMEM_1837.
3. 3-Phospho-D-glyceroyl phosphate <=> D-Glyceraldehyde 3-phosphate. D-Glyceraldehyde 3-phosphate + Orthophosphate + NAD+ <=> 3-Phospho-D-glyceroyl phosphate + NADH + H+ (R01061, EC 1.2.1.59). Catalysed by glyceraldehyde-3-phosphate dehydrogenase (NAD(P)+) (phosphorylating): MCMEM_0983. Alternatively: D-Glyceraldehyde 3-phosphate + Orthophosphate + NADP+ <=> 3-Phospho-D-glyceroyl phosphate + NADPH + H+ (R01063, EC 1.2.1.59). Catalysed by glyceraldehyde-3-phosphate dehydrogenase (NAD(P)+) (phosphorylating): MCMEM_0983.
4. D-Glyceraldehyde 3-phosphate <=> Glycerone phosphate (R01015, EC 5.3.1.1). Catalysed by triosephosphate isomerase (TIM): MCMEM_0223.
5. D-Glyceraldehyde 3-phosphate + Glycerone phosphate <=> D-Fructose 1,6-bisphosphate. D-Fructose 1,6-bisphosphate <=> Glycerone phosphate + D-Glyceraldehyde 3-phosphate (R01068, EC 4.1.2.13). Catalysed by fructose-bisphosphate aldolase, class II: MCMEM_0194; fructose-bisphosphate aldolase / 2-amino-3,7-dideoxy-D-threo-hept-6-ulosonate synthase: MCMEM_0229, MCMEM_1419.
6. D-Fructose 1,6-bisphosphate <=> D-Fructose 6-phosphate. D-Fructose 1,6-bisphosphate + H2O <=> D-Fructose 6-phosphate + Orthophosphate (R00762, EC 3.1.3.11). Catalysed by fructose-1,6-bisphosphatase II: MCMEM_1843.
7. D-Fructose 6-phosphate + D-Glyceraldehyde 3-phosphate <=> D-Erythrose 4-phosphate + D-Xylulose 5-phosphate. Reaction R01067. No gene is listed for this step.
